Transport in an organism or community that the file does not name
Subsystem of SRR9205694.asm1 (Gibbons-Lab/2021_microbiome_course_data), a genome-scale metabolic model of an organism or community that the file does not name. It holds 106 reactions and 55 genes.
The model file names no subsystems; reactions are grouped by the subsystem or pathway that their identifiers have in BiGG, VMH, KEGG or MetaCyc, so a group may be only a fragment of its pathway.

1. 3 methylbutanoic acid transport H symport (3MBAt6)
   3 methylbutanoic acid [cytosol] + H+ [cytosol] <-> 3 methylbutanoic acid [extracellular space] + H+ [extracellular space]

2. Trans-4-Hydroxy-L-proline transport (transport mechanism unknown - evidence from biolog data) (4HPRO_LT_Et)
   Trans 4 Hydroxy L proline [extracellular space] <-> Trans 4 Hydroxy L proline [cytosol]

3. N-Acetyl-D-glucosamine transport via PEP:Pyr PTS (ACGApts)
   N-Acetyl-D-glucosamine [extracellular space] + Phosphoenolpyruvate [cytosol] -> N-Acetyl-D-glucosamine 6-phosphate [cytosol] + Pyruvate [cytosol]
   Genes: k141_39_62

4. Galactose transport via PTS (GALpts)
   D-Galactose [extracellular space] + Phosphoenolpyruvate [cytosol] <-> D-Galactose 6-phosphate [cytosol] + Pyruvate [cytosol]
   Genes: k141_39_62

5. L-alanine transport via ABC system (ALAabc)
   L-Alanine [extracellular space] + ATP [cytosol] + H2O [cytosol] -> ADP [cytosol] + L-Alanine [cytosol] + H+ [cytosol] + Phosphate [cytosol]
   Genes: k141_33_8 or k141_35_121 or k141_4_19

6. ARBT6Pt
   Arbutin 6-phosphate [extracellular space] <-> Arbutin 6-phosphate [cytosol]

7. Arbutin transport via PEPPyr PTS (ARBTpts)
   Arbutin [extracellular space] + Phosphoenolpyruvate [cytosol] -> Arbutin 6-phosphate [cytosol] + Pyruvate [cytosol]
   Genes: k141_39_62

8. L-arabinose transport via proton symport (ARBt2r)
   L-Arabinose [extracellular space] + H+ [extracellular space] -> L-Arabinose [cytosol] + H+ [cytosol]
   Genes: k141_35_410

9. L-aspartate transport via ABC system (ASPabc), EC 3.6.3.21
   L-Aspartate [extracellular space] + ATP [cytosol] + H2O [cytosol] -> ADP [cytosol] + L-Aspartate [cytosol] + H+ [cytosol] + Phosphate [cytosol]
   Genes: k141_33_8 or k141_35_121 or k141_35_68

10. Calcium efflux  via ABC system (CA2abc1), EC 3.6.3.8
   ATP [cytosol] + Calcium [cytosol] + H2O [cytosol] -> ADP [cytosol] + Calcium [extracellular space] + H+ [cytosol] + Phosphate [cytosol]
   Genes: k141_19_9

11. Cadmium transport out via ABC system (CD2abc1), EC 3.6.3.3, 3.6.3.46
   ATP [cytosol] + Cadmium [cytosol] + H2O [cytosol] -> ADP [cytosol] + Cadmium [extracellular space] + H+ [cytosol] + Phosphate [cytosol]
   Genes: k141_35_417 or k141_53_93

12. Cadminum transport out via antiport (CD2t4)
   Cadmium [cytosol] + H+ [extracellular space] + Potassium [extracellular space] -> Cadmium [extracellular space] + H+ [cytosol] + Potassium [cytosol]
   Genes: k141_53_34

13. Choline transport via ABC system (CHLabc)
   ATP [cytosol] + Choline [extracellular space] + H2O [cytosol] -> ADP [cytosol] + Choline [cytosol] + H+ [cytosol] + Phosphate [cytosol]
   Genes: k141_33_76 or k141_54_110

14. L-cysteine transport via ABC system (CYSabc), EC 3.6.3.21
   ATP [cytosol] + L-Cysteine [extracellular space] + H2O [cytosol] -> ADP [cytosol] + L-Cysteine [cytosol] + H+ [cytosol] + Phosphate [cytosol]
   Genes: k141_33_8 or k141_35_121 or k141_50_202

15. Major Facilitator(MFS) TCDB:2.A.1.14.6 (Clt)
   Chloride [extracellular space] <-> Chloride [cytosol]
   Genes: k141_54_45

16. D-alanine transport via proton symport (DALAt2r)
   D-Alanine [extracellular space] + H+ [extracellular space] -> D-Alanine [cytosol] + H+ [cytosol]
   Genes: k141_35_382

17. Dodecanoate transport via proton symport (DDCAt2pp)
   Dodecanoate (n-C12:0) [periplasm] + H+ [periplasm] -> Dodecanoate (n-C12:0) [cytosol] + H+ [cytosol]

18. Dihydroxyacetone transport via facilitated diffusion (DHAt)
   Dihydroxyacetone [extracellular space] <-> Dihydroxyacetone [cytosol]
   Genes: k141_44_77

19. Diacetyl diffusion (DIACTt)
   Diacetyl [cytosol] <-> Diacetyl [extracellular space]

20. D-serine transport via proton symport (DSERt2)
   H+ [extracellular space] + D-Serine [extracellular space] -> H+ [cytosol] + D-Serine [cytosol]
   Genes: k141_35_382

21. Ethanolamine transport inout via proton symport (ETHAt6)
   Ethanolamine [extracellular space] + H+ [extracellular space] -> Ethanolamine [cytosol] + H+ [cytosol]

22. Iron (II) transport via ABC system (FE2abc)
   ATP [cytosol] + Fe2+ [extracellular space] + H2O [cytosol] -> ADP [cytosol] + Fe2+ [cytosol] + H+ [cytosol] + Phosphate [cytosol]
   Genes: k141_35_260 or k141_39_44

23. Iron (III) transport via ABC system (FE3abc), EC 3.6.3.30
   ATP [cytosol] + Iron (Fe3+) [extracellular space] + H2O [cytosol] -> ADP [cytosol] + Iron (Fe3+) [cytosol] + H+ [cytosol] + Phosphate [cytosol]
   Genes: k141_35_259 or k141_35_260 or k141_44_203 or k141_53_88 or (k141_33_8 and k141_4_19) or (k141_35_259 and k141_35_260) or (k141_35_259 and k141_44_203)

24. Iron  III  dicitrate transport via ABC system (FEDCabc)
   ATP [cytosol] + 2 Citrate [extracellular space] + Iron (Fe3+) [extracellular space] + H2O [cytosol] -> ADP [cytosol] + 2 Citrate [cytosol] + Iron (Fe3+) [cytosol] + H+ [cytosol] + Phosphate [cytosol]
   Genes: k141_35_215 or k141_35_259 or (k141_35_259 and k141_53_88)

25. Formate transport in via proton symport (FORt2)
   Formate [extracellular space] + H+ [extracellular space] -> Formate [cytosol] + H+ [cytosol]
   Genes: k141_50_169

26. D-fructose transport via PEP:Pyr PTS (FRUpts)
   D-Fructose [extracellular space] + Phosphoenolpyruvate [cytosol] -> D-Fructose 1-phosphate [cytosol] + Pyruvate [cytosol]
   Genes: k141_39_62

27. D-fructose transport in via proton symport (periplasm) (FRUt3)
   D-Fructose [periplasm] + H+ [periplasm] -> D-Fructose [cytosol] + H+ [cytosol]
   Genes: k141_35_410

28. Galactitol transport via PEP:Pyr PTS (GALTpts)
   Galactitol [extracellular space] + Phosphoenolpyruvate [cytosol] -> Galactitol 1-phosphate [cytosol] + Pyruvate [cytosol]
   Genes: k141_39_62

29. D-Galacturonate transport (transport mechanism unknown - evidence from biolog data) (GALUR_Et)
   D-Galacturonate [extracellular space] <-> D-Galacturonate [cytosol]

30. D-galacturonate transport via proton symport, reversible (GALURt2r)
   D-Galacturonate [extracellular space] + H+ [extracellular space] -> D-Galacturonate [cytosol] + H+ [cytosol]
   Genes: k141_44_17

31. D galactose transport in via proton symport (GALt2)
   D-Galactose [extracellular space] + H+ [extracellular space] -> D-Galactose [cytosol] + H+ [cytosol]
   Genes: k141_35_410

32. D-glucosamine transport via PEP:Pyr PTS (GAMpts)
   D-Glucosamine [extracellular space] + Phosphoenolpyruvate [cytosol] -> D-Glucosamine 6-phosphate [cytosol] + Pyruvate [cytosol]
   Genes: k141_39_62

33. D-glucuronate transport via proton symport, reversible (GLCURt2r)
   D-Glucuronate [extracellular space] + H+ [extracellular space] -> D-Glucuronate [cytosol] + H+ [cytosol]
   Genes: k141_44_149 or k141_44_17

34. D-glucose transport via PEP:Pyr PTS (GLCpts)
   D-Glucose [extracellular space] + Phosphoenolpyruvate [cytosol] -> D-Glucose 6-phosphate [cytosol] + Pyruvate [cytosol]
   Genes: k141_39_62

35. L-glutamine transport via ABC system (GLNabc), EC 3.6.3.21
   ATP [cytosol] + L-Glutamine [extracellular space] + H2O [cytosol] -> ADP [cytosol] + L-Glutamine [cytosol] + H+ [cytosol] + Phosphate [cytosol]
   Genes: k141_33_8 or k141_35_121 or k141_35_68 or k141_50_202 or k141_64_45

36. Glucan transport via ATP transporter (GLUCAN2abc)
   ATP [cytosol] + Beta-1,3/1,4-glucan (Barley, n=6, Glc beta1->3,4 Glc) [extracellular space] + H2O [cytosol] -> ADP [cytosol] + Beta-1,3/1,4-glucan (Barley, n=6, Glc beta1->3,4 Glc) [cytosol] + H+ [cytosol] + Phosphate [cytosol]

37. Glucan transport via ATP transporter (GLUCANabc)
   ATP [cytosol] + Beta-1,3/1,4-glucan (Barley, n=4, Glc beta1->3,4 Glc) [extracellular space] + H2O [cytosol] -> ADP [cytosol] + Beta-1,3/1,4-glucan (Barley, n=4, Glc beta1->3,4 Glc) [cytosol] + H+ [cytosol] + Phosphate [cytosol]

38. L-glutamate transport via ABC system (GLUabc), EC 3.6.3.21
   ATP [cytosol] + L-Glutamate [extracellular space] + H2O [cytosol] -> ADP [cytosol] + L-Glutamate [cytosol] + H+ [cytosol] + Phosphate [cytosol]
   Genes: k141_33_8 or k141_35_121 or k141_35_68

39. Glycerol 3 phosphate transport in via proton symport (GLY3Pt2)
   Glycerol 3-phosphate [extracellular space] + H+ [extracellular space] -> Glycerol 3-phosphate [cytosol] + H+ [cytosol]
   Genes: k141_54_118

40. Glycine betaine transport via ABC system (GLYBabc)
   ATP [cytosol] + Glycine betaine [extracellular space] + H2O [cytosol] -> ADP [cytosol] + Glycine betaine [cytosol] + H+ [cytosol] + Phosphate [cytosol]
   Genes: k141_33_76 or k141_4_19 or k141_53_88 or k141_54_110

41. Glycerol-3-phosphate : phosphate antiporter (GLYC3Pt6)
   Glycerol 3-phosphate [extracellular space] + Phosphate [cytosol] -> Glycerol 3-phosphate [cytosol] + Phosphate [extracellular space]
   Genes: k141_54_118

42. Glycine transport via ABC system (GLYabcpp)
   ATP [cytosol] + Glycine [periplasm] + H2O [cytosol] -> ADP [cytosol] + Glycine [cytosol] + H+ [cytosol] + Phosphate [cytosol]
   Genes: k141_35_68 or k141_4_19

43. Glutathione transport (GTHRDt2_1)
   ATP [cytosol] + Reduced glutathione [extracellular space] + H2O [cytosol] -> ADP [cytosol] + Reduced glutathione [cytosol] + H+ [cytosol] + Phosphate [cytosol]
   Genes: k141_35_68 or k141_50_202

44. H2s transport (diffusion) (H2St1)
   Hydrogen sulfide [cytosol] <-> Hydrogen sulfide [extracellular space]
   Genes: none (spontaneous)

45. Hexadecanoate transport via proton symport (HDCAt2pp)
   H+ [periplasm] + Hexadecanoate (n-C16:0) [periplasm] -> H+ [cytosol] + Hexadecanoate (n-C16:0) [cytosol]

46. L-histidine transport via ABC system (HISabc), EC 3.6.3.21
   ATP [cytosol] + H2O [cytosol] + L-Histidine [extracellular space] -> ADP [cytosol] + H+ [cytosol] + L-Histidine [cytosol] + Phosphate [cytosol]
   Genes: k141_33_8 or k141_35_121 or k141_54_114

47. L-isoleucine transport via ABC system (ILEabc)
   ATP [cytosol] + H2O [cytosol] + L-Isoleucine [extracellular space] -> ADP [cytosol] + H+ [cytosol] + L-Isoleucine [cytosol] + Phosphate [cytosol]
   Genes: k141_33_8 or k141_35_121 or k141_4_19

48. Inositol transport in via ABC transport (INSTabc)
   ATP [cytosol] + H2O [cytosol] + Myo-Inositol [extracellular space] -> ADP [cytosol] + H+ [cytosol] + Myo-Inositol [cytosol] + Phosphate [cytosol]
   Genes: k141_33_8

49. Inositol transport in via proton symport (INSTt2)
   H+ [extracellular space] + Myo-Inositol [extracellular space] -> H+ [cytosol] + Myo-Inositol [cytosol]
   Genes: k141_35_410

50. Potassium ABC transporter (Kabc), EC 3.6.3.10, 3.6.3.12
   ATP [cytosol] + H2O [cytosol] + Potassium [extracellular space] -> ADP [cytosol] + H+ [cytosol] + Potassium [cytosol] + Phosphate [cytosol]
   Genes: k141_35_417 or k141_35_418 or (k141_35_417 and k141_35_418) or (k141_35_416 and k141_35_417 and k141_35_418)

51. L-leucine transport via ABC system (LEUabc)
   ATP [cytosol] + H2O [cytosol] + L-Leucine [extracellular space] -> ADP [cytosol] + H+ [cytosol] + L-Leucine [cytosol] + Phosphate [cytosol]
   Genes: k141_33_8 or k141_35_121 or k141_4_19

52. L-leucine transport in via sodium symport (LEUt4rpp)
   L-Leucine [periplasm] + Sodium [periplasm] <-> L-Leucine [cytosol] + Sodium [cytosol]

53. Laminoribiose transport via ABC-transporter (LMN2abc)
   ATP [cytosol] + H2O [cytosol] + Laminaribiose [extracellular space] -> ADP [cytosol] + H+ [cytosol] + Laminaribiose [cytosol] + Phosphate [cytosol]

54. Maltose transport via PEP:Pyr PTS (MALTpts)
   Maltose [extracellular space] + Phosphoenolpyruvate [cytosol] -> Maltose 6'-phosphate [cytosol] + Pyruvate [cytosol]
   Genes: k141_39_62

55. Malate HNa lactate antiporter (MALt10)
   2 H+ [extracellular space] + L-Lactate [cytosol] + L-Malate [extracellular space] + Sodium [cytosol] -> 2 H+ [cytosol] + L-Lactate [extracellular space] + L-Malate [cytosol] + Sodium [extracellular space]
   Genes: k141_19_80

56. Mannotriose transport via ABC transporter (MANTRabc)
   ATP [cytosol] + H2O [cytosol] + Mannotriose (beta-1,4) [extracellular space] -> ADP [cytosol] + H+ [cytosol] + Mannotriose (beta-1,4) [cytosol] + Phosphate [cytosol]

57. D-mannose transport via PEP:Pyr PTS (MANpts)
   D-Mannose [extracellular space] + Phosphoenolpyruvate [cytosol] -> D-Mannose 6-phosphate [cytosol] + Pyruvate [cytosol]
   Genes: k141_39_62

58. D-methionine transport via ABC system (METDabc)
   ATP [cytosol] + H2O [cytosol] + D-Methionine [extracellular space] -> ADP [cytosol] + H+ [cytosol] + D-Methionine [cytosol] + Phosphate [cytosol]
   Genes: k141_35_68 or k141_50_202 or k141_64_45

59. L methionine S oxide transport via ABC system (METSabc)
   ATP [cytosol] + H2O [cytosol] + L Methionine S oxide [extracellular space] -> ADP [cytosol] + H+ [cytosol] + L Methionine S oxide [cytosol] + Phosphate [cytosol]
   Genes: k141_50_202 or k141_64_45

60. L-methionine transport via ABC system (METabc)
   ATP [cytosol] + H2O [cytosol] + L-Methionine [extracellular space] -> ADP [cytosol] + H+ [cytosol] + L-Methionine [cytosol] + Phosphate [cytosol]
   Genes: k141_33_8 or k141_35_121 or k141_35_68 or k141_50_202 or k141_64_45

61. Magnesium transport in/out via permease (no H+) (MGt5)
   Magnesium [cytosol] <-> Magnesium [extracellular space]
   Genes: k141_26_209 or k141_33_33 or k141_4_86

62. Mannitol transport via PEP:Pyr PTS (MNLpts)
   D-Mannitol [extracellular space] + Phosphoenolpyruvate [cytosol] -> D-Mannitol 1-phosphate [cytosol] + Pyruvate [cytosol]
   Genes: k141_39_60 or (k141_39_60 and k141_39_62)

63. Methanesulfonate transport via ABC system (MSO3abc)
   ATP [cytosol] + H2O [cytosol] + Methanesulfonate [extracellular space] -> ADP [cytosol] + H+ [cytosol] + Methanesulfonate [cytosol] + Phosphate [cytosol]
   Genes: k141_44_46

64. NADH: quinone oxidoreductas, NQR-type (NADHNQR)
   4 H+ [cytosol] + Sodium [cytosol] + NADH [cytosol] + Ubiquinone-8 [cytosol] -> 3 H+ [periplasm] + Sodium [periplasm] + NAD+ [cytosol] + Ubiquinol-8 [cytosol]
   Genes: k141_50_47 and k141_50_48 and k141_50_49 and k141_50_51

65. Sodium proton antiporter (H:NA is 2) (NAt3_2)
   2 H+ [extracellular space] + Sodium [cytosol] -> 2 H+ [cytosol] + Sodium [extracellular space]
   Genes: k141_35_151 or k141_49_50 or (k141_19_80 and k141_49_50)

66. Octadecanoate transport via proton symport (OCDCAt2pp)
   H+ [periplasm] + Octadecanoate (n-C18:0) [periplasm] -> H+ [cytosol] + Octadecanoate (n-C18:0) [cytosol]

67. Octadecenoate transport via proton symport (OCDCEAt2pp)
   H+ [periplasm] + Octadecenoate (n-C18:1) [periplasm] -> H+ [cytosol] + Octadecenoate (n-C18:1) [cytosol]

68. OXAt_1
   Oxalate [extracellular space] <-> Oxalate [cytosol]

69. Inorganic diphosphatase (sodium translocation) (PPANA)
   H2O [cytosol] + Sodium [cytosol] + Diphosphate [cytosol] -> H+ [cytosol] + Sodium [extracellular space] + 2 Phosphate [cytosol]
   Genes: k141_50_46

70. Propanoyl phosphate transport (transport mechanism unknown - evidence from biolog data) (PPAP_Et)
   Propanoyl phosphate [extracellular space] <-> Propanoyl phosphate [cytosol]

71. L-proline transport via ABC system (PROabc)
   ATP [cytosol] + H2O [cytosol] + L-Proline [extracellular space] -> ADP [cytosol] + H+ [cytosol] + Phosphate [cytosol] + L-Proline [cytosol]
   Genes: k141_33_8 or k141_35_121 or k141_4_19 or k141_53_88 or k141_54_110

72. Putrescine transport via ABC system (PTRCabc), EC 3.6.3.31
   ATP [cytosol] + H2O [cytosol] + Putrescine [extracellular space] -> ADP [cytosol] + H+ [cytosol] + Phosphate [cytosol] + Putrescine [cytosol]
   Genes: k141_39_34 or k141_50_202 or k141_50_79 or k141_54_110

73. Raffinose transport in via proton symport (RAFFINt2)
   H+ [extracellular space] + Raffinose [extracellular space] -> H+ [cytosol] + Raffinose [cytosol]

74. L-serine transport via ABC system (periplasm) (SERabcpp)
   ATP [cytosol] + H2O [cytosol] + L-Serine [periplasm] -> ADP [cytosol] + H+ [cytosol] + Phosphate [cytosol] + L-Serine [cytosol]
   Genes: k141_4_19

75. Siderophore Mediated Iron Acquisition: Staphyloferrin B transport via ABC (SMIA2abc)
   ATP [cytosol] + H2O [cytosol] + Iron bound extracellular staphyloferrin A [extracellular space] -> ADP [cytosol] + Fe2+ [cytosol] + H+ [cytosol] + Phosphate [cytosol] + Staphyloferrin A [cytosol]
   Genes: k141_35_260

76. Siderophore Mediated Iron Acquisition: Staphyloferrin A export (SMIA1Eabc)
   ATP [cytosol] + H2O [cytosol] + Staphyloferrin A [cytosol] -> ADP [cytosol] + H+ [cytosol] + Phosphate [cytosol] + Staphyloferrin A [extracellular space]
   Genes: k141_35_260

77. Sulfate transport in via proton symport (SO4t2)
   H+ [extracellular space] + Sulfate [extracellular space] -> H+ [cytosol] + Sulfate [cytosol]
   Genes: k141_49_37

78. Spermidine transport via ABC system (SPMDabc), EC 3.6.3.31
   ATP [cytosol] + H2O [cytosol] + Spermidine [extracellular space] -> ADP [cytosol] + H+ [cytosol] + Phosphate [cytosol] + Spermidine [cytosol]
   Genes: k141_50_202 or k141_50_79

79. Sucrose transport via PEP:Pyr PTS (SUCpts)
   Phosphoenolpyruvate [cytosol] + Sucrose [extracellular space] -> Pyruvate [cytosol] + Sucrose 6-phosphate [cytosol]
   Genes: k141_39_62

80. Sulfate transport via ABC system (SULabc), EC 3.6.3.25
   ATP [cytosol] + H2O [cytosol] + Sulfate [extracellular space] -> ADP [cytosol] + H+ [cytosol] + Phosphate [cytosol] + Sulfate [cytosol]
   Genes: k141_35_121 or k141_49_37 or k141_50_202 or (k141_35_121 and k141_49_37)

81. D-tartrate transport (transport mechanism unknown - evidence from biolog data) (TARTR_D_Et)
   D-tartrate [extracellular space] <-> D-tartrate [cytosol]

82. Thiamine transport via ABC system (THMabc)
   ATP [cytosol] + H2O [cytosol] + Thiamin [extracellular space] -> ADP [cytosol] + H+ [cytosol] + Phosphate [cytosol] + Thiamin [cytosol]
   Genes: k141_44_180

83. Trehalose transport via PEP:Pyr PTS (TREpts), EC 2.7.1.69
   Phosphoenolpyruvate [cytosol] + Trehalose [extracellular space] -> Pyruvate [cytosol] + Alpha,alpha'-Trehalose 6-phosphate [cytosol]
   Genes: k141_39_62

84. Thiosulfate transport via ABC system (TSULabc), EC 3.6.3.25
   ATP [cytosol] + H2O [cytosol] + Thiosulfate [extracellular space] -> ADP [cytosol] + H+ [cytosol] + Phosphate [cytosol] + Thiosulfate [cytosol]
   Genes: k141_35_121 and k141_49_37

85. L-valine transport via ABC system (VALabc)
   ATP [cytosol] + H2O [cytosol] + L-Valine [extracellular space] -> ADP [cytosol] + H+ [cytosol] + Phosphate [cytosol] + L-Valine [cytosol]
   Genes: k141_33_8 or k141_35_121 or k141_4_19

86. Xylotriose ABC transport (XYL3abc)
   ATP [cytosol] + H2O [cytosol] + Xylotriose [extracellular space] -> ADP [cytosol] + H+ [cytosol] + Phosphate [cytosol] + Xylotriose [cytosol]

87. Oligo-xylan ABC transport (XYLANabc)
   ATP [cytosol] + H2O [cytosol] + Xylan (4 backbone units, 1 glcur side chain) [extracellular space] -> ADP [cytosol] + H+ [cytosol] + Phosphate [cytosol] + Xylan (4 backbone units, 1 glcur side chain) [cytosol]

88. Xylobiose ABC transport (XYLBabc)
   ATP [cytosol] + H2O [cytosol] + Xylobiose [extracellular space] -> ADP [cytosol] + H+ [cytosol] + Phosphate [cytosol] + Xylobiose [cytosol]

89. D-xylose transport via ABC system (XYLabc)
   ATP [cytosol] + H2O [cytosol] + D-Xylose [extracellular space] -> ADP [cytosol] + H+ [cytosol] + Phosphate [cytosol] + D-Xylose [cytosol]
   Genes: k141_64_45

90. D-xylose transport in via proton symport (XYLt2)
   H+ [extracellular space] + D-Xylose [extracellular space] -> H+ [cytosol] + D-Xylose [cytosol]
   Genes: k141_35_410 or k141_58_19

91. Facilitated diffusion (r0963)
   Folate [extracellular space] -> Folate [cytosol]

92. Acetoin transport via ABC system (ACTNabc)
   R Acetoin [extracellular space] + ATP [cytosol] + H2O [cytosol] -> R Acetoin [cytosol] + ADP [cytosol] + H+ [cytosol] + Phosphate [cytosol]
   Genes: k141_33_8 or (k141_33_8 and k141_35_70 and k141_53_88)

93. Acetoin efflux  via ABC system (ACTNabc1)
   R Acetoin [cytosol] + ATP [cytosol] + H2O [cytosol] -> R Acetoin [extracellular space] + ADP [cytosol] + H+ [cytosol] + Phosphate [cytosol]
   Genes: k141_33_8 and k141_35_70 and k141_53_88

94. Cobalt (Co+2) transport via diffusion (extracellular to cytoplasm) (COBALTt5)
   Co2+ [cytosol] <-> Co2+ [extracellular space]
   Genes: k141_26_209 or k141_33_33

95. Cobalt transport via ABC system (COabc)
   ATP [cytosol] + Co2+ [extracellular space] + H2O [cytosol] -> ADP [cytosol] + Co2+ [cytosol] + H+ [cytosol] + Phosphate [cytosol]
   Genes: k141_44_46

96. Copper transport via ABC system (Cuabc), EC 3.6.3.4
   ATP [cytosol] + Copper [extracellular space] + H2O [cytosol] -> ADP [cytosol] + Copper [cytosol] + H+ [cytosol] + Phosphate [cytosol]
   Genes: k141_35_417

97. Copper export via ATPase (Cut1), EC 3.6.3.4
   ATP [cytosol] + Copper [cytosol] + H2O [cytosol] -> ADP [cytosol] + Copper [extracellular space] + H+ [cytosol] + Phosphate [cytosol]
   Genes: k141_35_417 or k141_53_93 or (k141_35_417 and k141_53_93)

98. Manganese transport via ABC system (MNabc), EC 3.6.3.35
   ATP [cytosol] + H2O [cytosol] + Manganese [extracellular space] -> ADP [cytosol] + H+ [cytosol] + Manganese [cytosol] + Phosphate [cytosol]
   Genes: k141_44_203 or k141_60_16 or (k141_44_143 and k141_50_79) or (k141_44_143 and k141_50_78 and k141_50_79)

99. Mn2t
   2 H+ [extracellular space] + Manganese [cytosol] -> 2 H+ [cytosol] + Manganese [extracellular space]
   Genes: k141_49_2

100. Manganese transport in via proton symport (MNt2)
   H+ [extracellular space] + Manganese [extracellular space] -> H+ [cytosol] + Manganese [cytosol]
   Genes: k141_49_2

101. Molybdate transport via ABC system (MOBDabc), EC 3.6.3.29
   ATP [cytosol] + H2O [cytosol] + Molybdate [extracellular space] -> ADP [cytosol] + H+ [cytosol] + Molybdate [cytosol] + Phosphate [cytosol]
   Genes: k141_18_10 or k141_35_121 or k141_35_343

102. T06232b (MOBDabc_rev), EC 3.6.3.29
   ATP [cytosol] + H2O [cytosol] + Molybdate [cytosol] -> ADP [cytosol] + H+ [cytosol] + Molybdate [extracellular space] + Phosphate [cytosol]
   Genes: k141_18_10

103. Nickel transport via ABC system (NIabc), EC 3.6.3.24
   ATP [cytosol] + H2O [cytosol] + Nickel [extracellular space] -> ADP [cytosol] + H+ [cytosol] + Nickel [cytosol] + Phosphate [cytosol]
   Genes: k141_35_68

104. Nickel transport in/out via permease(noH+) (NIt5)
   Nickel [cytosol] <-> Nickel [extracellular space]
   Genes: k141_33_33

105. Zinc transport out via antiport (ZN2t4)
   H+ [extracellular space] + Potassium [extracellular space] + Zinc [cytosol] -> H+ [cytosol] + Potassium [cytosol] + Zinc [extracellular space]
   Genes: k141_53_34

106. Zinc transport via ABC system (ZNabc), EC 3.6.3.5
   ATP [cytosol] + H2O [cytosol] + Zinc [extracellular space] -> ADP [cytosol] + H+ [cytosol] + Phosphate [cytosol] + Zinc [cytosol]
   Genes: k141_44_143 or k141_44_203 or (k141_44_143 and k141_44_203) or (k141_44_143 and k141_50_78 and k141_50_79)